One subsystem of AGORA2 Pediococcus acidilactici 7 4, a genome-scale metabolic model of Pediococcus acidilactici 7 4, version 2.01: 9 reactions and 7 genes.
Reactions are grouped by the subsystem they have in other AGORA2 strains.

- apoprotein + Coenzyme A -> acyl carrier protein + proton + adenosine 3,5-bismonophosphate(4-) in the cytoplasm. acyl-carrier protein synthase (EC 2.7.8.7), encoded by 563194.3.peg.402. MetaNetX MNXR81542.
- 2-Dehydropantoate + proton + Nicotinamide adenine dinucleotide phosphate - reduced -> Nicotinamide adenine dinucleotide phosphate + (R)-Pantoate in the cytoplasm. 2-dehydropantoate 2-reductase (EC 1.1.1.169), encoded by 563194.3.508.peg.
- ATP + (R)-Pantothenate -> D-4-Phosphopantothenate + ADP + proton in the cytoplasm. Pantothenate Kinase (EC 2.7.1.33), encoded by 563194.3.980_7.peg. Rhea 16376; KEGG R03018; MetaNetX MNXR103050.
- D-4-Phosphopantothenate + ATP + L-cysteine -> N-((R)-4-Phosphopantothenoyl)-L-cysteine + AMP + proton + Diphosphate in the cytoplasm. Phosphopantothenate-Cysteine Ligase (EC 6.3.2.-, 6.3.2.5), encoded by 563194.3.peg.592. Rhea 25159; KEGG R04230; MetaNetX MNXR103120.
- N-((R)-4-Phosphopantothenoyl)-L-cysteine + proton -> Carbon dioxide + Pantetheine 4-phosphate in the cytoplasm. Phosphopantothenoylcysteine Decarboxylase (EC 4.1.1.36), encoded by 563194.3.592.peg. Rhea 16796; KEGG R03269; MetaNetX MNXR103098.
- ATP + proton + Pantetheine 4-phosphate -> Dephospho-CoA + Diphosphate in the cytoplasm. Phosphopantetheine Adenylyltransferase (Ec 2.7.7.3), encoded by 563194.3.1703_15.peg. MetaNetX MNXR4514.
- ATP + Dephospho-CoA -> ADP + Coenzyme A + proton in the cytoplasm. Dephospho Coenzyme A Kinase (EC 2.7.1.24), encoded by 563194.3.667_12.peg. Rhea 18248; KEGG R00130; MetaNetX MNXR97762.
- ATP + pantetheine <-> ADP + proton + Pantetheine 4-phosphate in the cytoplasm. ATP:Pantothenate 4-Phosphotransferase (EC 2.7.1.33), encoded by 563194.3.980_7.peg. MetaNetX MNXR5843.
- D-4-Phosphopantothenate + CTP + L-cysteine -> N-((R)-4-Phosphopantothenoyl)-L-cysteine + CMP + proton + Diphosphate in the cytoplasm. (R)-4-Phosphopantothenate:L-Cysteine Ligase Ec:6.3.2.5, encoded by 563194.3.592.peg. MetaNetX MNXR4400.

Genes: 563194.3.peg.402, 563194.3.667_12.peg, 563194.3.508.peg, 563194.3.980_7.peg, 563194.3.592.peg, 563194.3.peg.592, 563194.3.1703_15.peg

Subsystem: CoA synthesis